761 (emmaatlls/git_repository_emma): 4 hydroxyphenylacetate catabolism
Organism: an organism or community that the file does not name
5 reactions and 1 gene.
The model file names no subsystems; reactions are grouped by the subsystem or pathway that their identifiers have in BiGG, VMH, KEGG or MetaCyc, so a group may be only a fragment of its pathway.

1. 4 hydroxyphenylacetate 3 monooxygenase FADH2 (4HOXPACMOF), EC 1.14.14.9
   4-Hydroxyphenylacetate + FADH2 + O2 => 3-4-Dihydroxyphenylacetate + FAD + H2O  (cytosol)

2. 3 4 dihydroxyphenylacetate 2 3 dioxygenase (DHPDO), EC 1.13.11.15
   3-4-Dihydroxyphenylacetate + O2 => 2-Hydroxy-5-carboxymethylmuconate-Semialdehyde + H+  (cytosol)

3. 4 carboxy 2 hydroxymuconate 6 semialdehyde dehydrogenase (CMCMSAD), EC 1.1.1.312, 1.2.1.60
   2-Hydroxy-5-carboxymethylmuconate-Semialdehyde + H2O + NAD+ => 5-Carboxymethyl-2-hydroxymuconate + 2 H+ + NADH  (cytosol)

4. 5 carboxymethyl 2 hydroxymuconate delta isomerase (CMHMI), EC 5.3.3.10
   5-Carboxymethyl-2-hydroxymuconate => 5-Carboxy-2-oxohept-3-enedioate  (cytosol)

5. 5 carboxy 2 oxohept 3 enedioate decarboxylation (OPTCCL)
   5-Carboxy-2-oxohept-3-enedioate + H+ => 2-Hydroxyhepta-2-4-dienedioate + CO2  (cytosol)
   Genes: CMKDEE_04802